Glycine, serine, alanine and threonine metabolism in Kluyvera ascorbata ATCC 33433
Subsystem of Kluyvera_ascorbata_ATCC_33433 (opencobra/cobratoolbox), a genome-scale metabolic model of Kluyvera ascorbata ATCC 33433. It holds 21 reactions and 37 genes.

reaction | equation | compartment | EC | gene rule | PMID
Aminoacetone:oxygen oxidoreductase(deaminating)(flavin-containing) | H2O + O2 + ammonioacetone → Ammonium + Hydrogen peroxide + methylglyoxal | cytosol | 1.4.3.21, 1.4.3.4, 1.4.3.6 | g.241367.CDS.4176 | -
aspartate kinase, irreversible | ATP + L-aspartate(1-) → ADP + 4-Phospho-L-aspartate | cytosol | - | (g.241367.CDS.146 or g.241367.CDS.717 or g.241367.CDS.3176 or g.241367.CDS.2010) or g.241367.CDS.3379 | -
aspartate-semialdehyde dehydrogenase | NADP+ + phosphate + L-Aspartate 4-semialdehyde ⇌ H+ + NADPH + 4-Phospho-L-aspartate | cytosol | 1.2.1.11 | (g.241367.CDS.1883 or g.241367.CDS.658) or (g.241367.CDS.1883 or g.241367.CDS.658) | -
Choline sulfate sulfohydrolase | H2O + Choline sulfate → H+ + Choline + sulfate | cytosol | 3.1.6.6 | g.241367.CDS.3996 | -
choline dehydrogenase | NAD+ + Choline → H+ + NADH + betaine aldehyde | cytosol | 1.1.1, 1.1.1.1 | g.241367.CDS.1804 or g.241367.CDS.4133 or g.241367.CDS.648 or g.241367.CDS.3209 or g.241367.CDS.3105 or g.241367.CDS.4096 or g.241367.CDS.4413 or g.241367.CDS.2620 | -
homoserine dehydrogenase (NADH) | NAD+ + L-homoserine ⇌ H+ + NADH + L-Aspartate 4-semialdehyde | cytosol | - | (g.241367.CDS.717 or g.241367.CDS.3176) or (g.241367.CDS.3176 or g.241367.CDS.717) | -
homoserine dehydrogenase (NADPH) | NADP+ + L-homoserine ⇌ H+ + NADPH + L-Aspartate 4-semialdehyde | cytosol | 1.1.1.3 | (g.241367.CDS.717 or g.241367.CDS.3176) or (g.241367.CDS.717 or g.241367.CDS.3176) | -
homoserine kinase | ATP + L-homoserine → H+ + ADP + O-phosphonato-L-homoserine(2-) | cytosol | 2.7.1.39 | g.241367.CDS.3377 | -
threonine synthase | H2O + O-phosphonato-L-homoserine(2-) → phosphate + L-threonine | cytosol | 4.2.3.1 | g.241367.CDS.3474 | -
Threonine Aldolase | L-threonine ⇌ Glycine + acetaldehyde | cytosol | - | g.241367.CDS.2186 | -
glycine-cleavage complex | H+ + Glycine + Lipoylprotein → CO2 + S-Aminomethyldihydrolipoylprotein | cytosol | 1.4.4.2 | g.241367.CDS.3321 | -
glycine cleavage complex | 5,6,7,8-Tetrahydrofolate + S-Aminomethyldihydrolipoylprotein → Ammonium + Dihydrolipolprotein + 5,10-Methylenetetrahydrofolate | cytosol | 2.1.2.10 | (g.241367.CDS.3493 and g.241367.CDS.3461) or g.241367.CDS.993 | -
glycine-cleavage complex | NAD+ + Dihydrolipolprotein → H+ + NADH + Lipoylprotein | cytosol | 1.8.1.4 | (g.241367.CDS.3461 and g.241367.CDS.3321) or (unknown gene and g.241367.CDS.3461 and unknown gene) | -
glycine hydroxymethyltransferase, reversible | 5,6,7,8-Tetrahydrofolate + L-serine ⇌ H2O + Glycine + 5,10-Methylenetetrahydrofolate | cytosol | 2.1.2.1 | g.241367.CDS.545 or g.241367.CDS.2372 | -
glycine C-acetyltransferase | Acetyl-CoA + Glycine ⇌ CoA + L-2-amino-3-oxobutanoic acid | cytosol | 2.3.1.29, 2.3.1.37 | g.241367.CDS.2123 | -
L-threonine dehydrogenase | NAD+ + L-threonine → H+ + NADH + L-2-amino-3-oxobutanoic acid | cytosol | 1.1.1.103 | g.241367.CDS.2986 or g.241367.CDS.2986 | -
L-threonine deaminase | L-threonine → Ammonium + 2-Oxobutanoate | cytosol | 4.3.1.19 | g.241367.CDS.1489 or g.241367.CDS.3019 | -
3-Phospho-D-glycerateNAD+ 2-oxidoreductase | NAD+ + 3-Phospho-D-glycerate ⇌ H+ + NADH + 3-phosphonatooxypyruvate(3-) | cytosol | - | g.241367.CDS.3336 or g.241367.CDS.3471 or g.241367.CDS.3594 | -
phosphoserine transaminase | L-glutamate(1-) + 3-phosphonatooxypyruvate(3-) → 2-Oxoglutarate + O-Phospho-L-serine | cytosol | 2.6.1.52 | g.241367.CDS.1403 | -
phosphoserine phosphatase (L-serine) | H2O + O-Phospho-L-serine → phosphate + L-serine | cytosol | 3.1.3.3 | g.241367.CDS.2404 or g.241367.CDS.2882 | -
d_Serine deaminase | D-serine → Ammonium + pyruvate | cytosol | 4.3.1.18 | g.241367.CDS.2506 | -